KBase model GCF_000317935.1: Sulfur metabolism
Organism: Bordetella parapertussis Bpp5
3 reactions and 2 genes.
The model file names no subsystems; reactions are grouped by the subsystem or pathway that their identifiers have in BiGG, VMH, KEGG or MetaCyc, so a group may be only a fragment of its pathway.

reaction | equation | compartment | EC | gene rule | PMID
rxn05256_c0: AMP,sulfite:thioredoxin-disulfide oxidoreductase(adenosine-5'-phosphosulfate-forming) | APS + trdrd => AMP + H+ + Sulfite + trdox | cytosol | 1.8.4.10 | BN117_1676 | -
rxn00623_c0: hydrogen-sulfide:NADP+ oxidoreductase | 3 H2O + 3 NADP + H2S <=> 3 NADPH + 3 H+ + Sulfite | cytosol | 1.8.1.2, 1.8.2.2 | BN117_0392 | -
rxn05239_c0: adenosine 3',5'-bisphosphate,sulfite:oxidized-thioredoxin oxidoreductase (3'-phosphoadenosine-5'-phosphosulfate -forming) | 3-phosphoadenylylsulfate + trdrd => Adenosine 3-5-bisphosphate + H+ + Sulfite + trdox | cytosol | 1.8.4.8 | BN117_1676 | -

Genes: BN117_1676, BN117_0392